EMBL GEMs secondary endosymbiont of Trabutina mannipara: Glycerophospholipid metabolism
Organism: secondary endosymbiont of Trabutina mannipara
49 reactions and 1 gene.
The model file names no subsystems; reactions are grouped by the subsystem or pathway that their identifiers have in BiGG, VMH, KEGG or MetaCyc, so a group may be only a fragment of its pathway.

1. Diacylglycerol kinase (n-C12:0)
   1,2-Diacyl-sn-glycerol (didodecanoyl, n-C12:0) + ATP => ADP + H+ + 1,2-didodecanoyl-sn-glycerol 3-phosphate  (cytosol)

2. CDP-diacylglycerol synthetase (n-C12:0), EC 2.7.7.41
   CTP + H+ + 1,2-didodecanoyl-sn-glycerol 3-phosphate => CDP-1,2-didodecanoylglycerol + Diphosphate  (cytosol)

3. Phosphatidylglycerol synthase (n-C12:0), EC 2.7.8.5
   CDP-1,2-didodecanoylglycerol + Glycerol 3-phosphate => CMP + H+ + Phosphatidylglycerophosphate (didodecanoyl, n-C12:0)  (cytosol)

4. Phosphatidylglycerol phosphate phosphatase (n-C14:0), EC 3.1.3.27
   H2O + Phosphatidylglycerophosphate (didodecanoyl, n-C12:0) => Phosphatidylglycerol (didodecanoyl, n-C12:0) + Phosphate  (cytosol)

5. Diacylglycerol kinase (n-C14:0)
   1,2-Diacyl-sn-glycerol (ditetradecanoyl, n-C14:0) + ATP => ADP + H+ + 1,2-ditetradecanoyl-sn-glycerol 3-phosphate  (cytosol)

6. CDP-diacylglycerol synthetase (n-C14:0), EC 2.7.7.41
   CTP + H+ + 1,2-ditetradecanoyl-sn-glycerol 3-phosphate => CDP-1,2-ditetradecanoylglycerol + Diphosphate  (cytosol)

7. Phosphatidylglycerol synthase (n-C14:0)
   CDP-1,2-ditetradecanoylglycerol + Glycerol 3-phosphate => CMP + H+ + Phosphatidylglycerophosphate (ditetradecanoyl, n-C14:0)  (cytosol)

8. Phosphatidylglycerol phosphate phosphatase (n-C14:0)
   H2O + Phosphatidylglycerophosphate (ditetradecanoyl, n-C14:0) => Phosphatidylglycerol (ditetradecanoyl, n-C14:0) + Phosphate  (cytosol)

9. Diacylglycerol kinase (n-C14:1)
   1,2-Diacyl-sn-glycerol (ditetradec-7-enoyl, n-C14:1) + ATP => ADP + H+ + 1,2-ditetradec-7-enoyl-sn-glycerol 3-phosphate  (cytosol)

10. CDP-diacylglycerol synthetase (n-C14:1), EC 2.7.7.41
   CTP + H+ + 1,2-ditetradec-7-enoyl-sn-glycerol 3-phosphate => CDP-1,2-ditetradec-7-enoylglycerol + Diphosphate  (cytosol)

11. Phosphatidylglycerol synthase (n-C14:1)
   CDP-1,2-ditetradec-7-enoylglycerol + Glycerol 3-phosphate => CMP + H+ + Phosphatidylglycerophosphate (ditetradec-7-enoyl, n-C14:1)  (cytosol)

12. Phosphatidylglycerol phosphate phosphatase (n-C14:1)
   H2O + Phosphatidylglycerophosphate (ditetradec-7-enoyl, n-C14:1) => Phosphatidylglycerol (ditetradec-7-enoyl, n-C14:1) + Phosphate  (cytosol)

13. Diacylglycerol kinase (n-C16:0), EC 2.7.1.107
   1,2-Diacyl-sn-glycerol (dihexadecanoyl, n-C16:0) + ATP => ADP + H+ + 1,2-dihexadecanoyl-sn-glycerol 3-phosphate  (cytosol)

14. CDP-diacylglycerol synthetase (n-C16:0), EC 2.7.7.41
   CTP + H+ + 1,2-dihexadecanoyl-sn-glycerol 3-phosphate => CDP-1,2-dihexadecanoylglycerol + Diphosphate  (cytosol)

15. Phosphatidylglycerol synthase (n-C16:0), EC 2.7.8.5
   CDP-1,2-dihexadecanoylglycerol + Glycerol 3-phosphate => CMP + H+ + Phosphatidylglycerophosphate (dihexadecanoyl, n-C16:0)  (cytosol)

16. Phosphatidylglycerol phosphate phosphatase (n-C16:0), EC 3.1.3.27
   H2O + Phosphatidylglycerophosphate (dihexadecanoyl, n-C16:0) => Phosphatidylglycerol (dihexadecanoyl, n-C16:0) + Phosphate  (cytosol)

17. Diacylglycerol kinase (n-C16:1)
   1,2-Diacyl-sn-glycerol (dihexadec-9-enoyl, n-C16:1) + ATP => ADP + H+ + 1,2-dihexadec-9-enoyl-sn-glycerol 3-phosphate  (cytosol)

18. CDP-diacylglycerol synthetase (n-C16:1), EC 2.7.7.41
   CTP + H+ + 1,2-dihexadec-9-enoyl-sn-glycerol 3-phosphate => CDP-1,2-dihexadec-9-enoylglycerol + Diphosphate  (cytosol)

19. Phosphatidylglycerol synthase (n-C16:1), EC 2.7.8.5
   CDP-1,2-dihexadec-9-enoylglycerol + Glycerol 3-phosphate => CMP + H+ + Phosphatidylglycerophosphate (dihexadec-9-enoyl, n-C16:1)  (cytosol)

20. Phosphatidylglycerol phosphate phosphatase (n-C16:1), EC 3.1.3.27
   H2O + Phosphatidylglycerophosphate (dihexadec-9-enoyl, n-C16:1) => Phosphatidylglycerol (dihexadec-9-enoyl, n-C16:1) + Phosphate  (cytosol)

21. Diacylglycerol kinase (n-C18:0)
   1,2-Diacyl-sn-glycerol (dioctadecanoyl, n-C18:0) + ATP => ADP + H+ + 1,2-dioctadecanoyl-sn-glycerol 3-phosphate  (cytosol)

22. CDP-diacylglycerol synthetase (n-C18:0), EC 2.7.7.41
   CTP + H+ + 1,2-dioctadecanoyl-sn-glycerol 3-phosphate => CDP-1,2-dioctadecanoylglycerol + Diphosphate  (cytosol)

23. Phosphatidylglycerol synthase (n-C18:0), EC 2.7.8.5
   CDP-1,2-dioctadecanoylglycerol + Glycerol 3-phosphate => CMP + H+ + Phosphatidylglycerophosphate (dioctadecanoyl, n-C18:0)  (cytosol)

24. Phosphatidylglycerol phosphate phosphatase (n-C18:0), EC 3.1.3.27
   H2O + Phosphatidylglycerophosphate (dioctadecanoyl, n-C18:0) => Phosphatidylglycerol (dioctadecanoyl, n-C18:0) + Phosphate  (cytosol)

25. Diacylglycerol kinase (n-C18:1)
   1,2-Diacyl-sn-glycerol (dioctadec-11-enoyl, n-C18:1) + ATP => ADP + H+ + 1,2-dioctadec-11-enoyl-sn-glycerol 3-phosphate  (cytosol)

26. CDP-diacylglycerol synthetase (n-C18:1), EC 2.7.7.41
   CTP + H+ + 1,2-dioctadec-11-enoyl-sn-glycerol 3-phosphate => CDP-1,2-dioctadec-11-enoylglycerol + Diphosphate  (cytosol)

27. Phosphatidylglycerol synthase (n-C18:1), EC 2.7.8.5
   CDP-1,2-dioctadec-11-enoylglycerol + Glycerol 3-phosphate => CMP + H+ + Phosphatidylglycerophosphate (dioctadec-11-enoyl, n-C18:1)  (cytosol)

28. Phosphatidylglycerol phosphate phosphatase (n-C18:1), EC 3.1.3.27
   H2O + Phosphatidylglycerophosphate (dioctadec-11-enoyl, n-C18:1) => Phosphatidylglycerol (dioctadec-11-enoyl, n-C18:1) + Phosphate  (cytosol)

29. Cardiolipin hydrolase (periplasm, n-C12:0)
   Cardiolipin (tetradodecanoyl, n-C12:0) + H2O => H+ + 1,2-didodecanoyl-sn-glycerol 3-phosphate + Phosphatidylglycerol (didodecanoyl, n-C12:0)  (periplasm)

30. Phosphatidate phosphatase (periplasmic, n-C12:0)
   H2O + 1,2-didodecanoyl-sn-glycerol 3-phosphate => 1,2-Diacyl-sn-glycerol (didodecanoyl, n-C12:0) + Phosphate  (periplasm)

31. Cardiolipin synthase (periplasmic, n-C12:0)
   2 Phosphatidylglycerol (didodecanoyl, n-C12:0) <=> Cardiolipin (tetradodecanoyl, n-C12:0) + Glycerol  (periplasm)
   Genes: WP_083172234.1

32. Cardiolipin synthase (periplasmic, n-C14:0)
   2 Phosphatidylglycerol (ditetradecanoyl, n-C14:0) <=> Cardiolipin (tetratetradecanoyl, n-C14:0) + Glycerol  (periplasm)
   Genes: WP_083172234.1

33. Cardiolipin hydrolase (periplasm, n-C14:0)
   Cardiolipin (tetratetradecanoyl, n-C14:0) + H2O => H+ + 1,2-ditetradecanoyl-sn-glycerol 3-phosphate + Phosphatidylglycerol (ditetradecanoyl, n-C14:0)  (periplasm)

34. Phosphatidate phosphatase (periplasmic, n-C14:0)
   H2O + 1,2-ditetradecanoyl-sn-glycerol 3-phosphate => 1,2-Diacyl-sn-glycerol (ditetradecanoyl, n-C14:0) + Phosphate  (periplasm)

35. Cardiolipin synthase (periplasmic, n-C14:1)
   2 Phosphatidylglycerol (ditetradec-7-enoyl, n-C14:1) <=> Cardiolipin (tetratetradec-7-enoyl, n-C14:1) + Glycerol  (periplasm)
   Genes: WP_083172234.1

36. Cardiolipin hydrolase (periplasm, n-C14:1)
   Cardiolipin (tetratetradec-7-enoyl, n-C14:1) + H2O => H+ + 1,2-ditetradec-7-enoyl-sn-glycerol 3-phosphate + Phosphatidylglycerol (ditetradec-7-enoyl, n-C14:1)  (periplasm)

37. Phosphatidate phosphatase (periplasmic, n-C14:1)
   H2O + 1,2-ditetradec-7-enoyl-sn-glycerol 3-phosphate => 1,2-Diacyl-sn-glycerol (ditetradec-7-enoyl, n-C14:1) + Phosphate  (periplasm)

38. Cardiolipin synthase (periplasmic, n-C16:0)
   2 Phosphatidylglycerol (dihexadecanoyl, n-C16:0) <=> Cardiolipin (tetrahexadecanoyl, n-C16:0) + Glycerol  (periplasm)
   Genes: WP_083172234.1

39. Cardiolipin hydrolase (periplasm, n-C16:0)
   Cardiolipin (tetrahexadecanoyl, n-C16:0) + H2O => H+ + 1,2-dihexadecanoyl-sn-glycerol 3-phosphate + Phosphatidylglycerol (dihexadecanoyl, n-C16:0)  (periplasm)

40. Phosphatidate phosphatase (periplasmic, n-C16:0), EC 3.1.3.4
   H2O + 1,2-dihexadecanoyl-sn-glycerol 3-phosphate => 1,2-Diacyl-sn-glycerol (dihexadecanoyl, n-C16:0) + Phosphate  (periplasm)

41. Cardiolipin synthase (periplasmic, n-C16:1)
   2 Phosphatidylglycerol (dihexadec-9-enoyl, n-C16:1) <=> Cardiolipin (tetrahexadec-9-enoyl, n-C16:1) + Glycerol  (periplasm)
   Genes: WP_083172234.1

42. Cardiolipin hydrolase (periplasm, n-C16:1)
   Cardiolipin (tetrahexadec-9-enoyl, n-C16:1) + H2O => H+ + 1,2-dihexadec-9-enoyl-sn-glycerol 3-phosphate + Phosphatidylglycerol (dihexadec-9-enoyl, n-C16:1)  (periplasm)

43. Phosphatidate phosphatase (periplasmic, n-C16:1)
   H2O + 1,2-dihexadec-9-enoyl-sn-glycerol 3-phosphate => 1,2-Diacyl-sn-glycerol (dihexadec-9-enoyl, n-C16:1) + Phosphate  (periplasm)

44. Cardiolipin synthase (periplasmic, n-C18:0)
   2 Phosphatidylglycerol (dioctadecanoyl, n-C18:0) <=> Cardiolipin (tetraoctadecanoyl, n-C18:0) + Glycerol  (periplasm)
   Genes: WP_083172234.1

45. Cardiolipin hydrolase (periplasm, n-C18:0)
   Cardiolipin (tetraoctadecanoyl, n-C18:0) + H2O => H+ + 1,2-dioctadecanoyl-sn-glycerol 3-phosphate + Phosphatidylglycerol (dioctadecanoyl, n-C18:0)  (periplasm)

46. Phosphatidate phosphatase (periplasmic, n-C18:0)
   H2O + 1,2-dioctadecanoyl-sn-glycerol 3-phosphate => 1,2-Diacyl-sn-glycerol (dioctadecanoyl, n-C18:0) + Phosphate  (periplasm)

47. Cardiolipin synthase (periplasmic, n-C18:1)
   2 Phosphatidylglycerol (dioctadec-11-enoyl, n-C18:1) <=> Cardiolipin (tetraoctadec-11-enoyl, n-C18:1) + Glycerol  (periplasm)
   Genes: WP_083172234.1

48. Cardiolipin hydrolase (periplasm, n-C18:1)
   Cardiolipin (tetraoctadec-11-enoyl, n-C18:1) + H2O => H+ + 1,2-dioctadec-11-enoyl-sn-glycerol 3-phosphate + Phosphatidylglycerol (dioctadec-11-enoyl, n-C18:1)  (periplasm)

49. Phosphatidate phosphatase (periplasmic, n-C18:1)
   H2O + 1,2-dioctadec-11-enoyl-sn-glycerol 3-phosphate => 1,2-Diacyl-sn-glycerol (dioctadec-11-enoyl, n-C18:1) + Phosphate  (periplasm)